One subsystem of L_lactis_310 (DriesClose/Validation-PaRMMoSaHN), a genome-scale metabolic model of an organism or community that the file does not name: 9 reactions and 4 genes.

reaction | equation | compartment | EC | gene rule | PMID
Testosterone:NADP+ 17-oxidoreductase | NADP + Testosterone <-> H+ + NADPH + Androstenedione | cytosol | 1.1.1.64 | MAHDIM_01965 or MAHDIM_02315 or MAHDIM_10890 | -
Estradiol-17beta:NAD+ 17-oxidoreductase | NAD + Estradiol <-> H+ + NADH + Estrone | cytosol | 1.1.1.62 | MAHDIM_00735 | -
Estradiol-17beta:NADP+ 17-oxidoreductase | NADP + Estradiol <-> H+ + NADPH + Estrone | cytosol | 1.1.1.62 | MAHDIM_00735 | -
Androsterone:NAD+ oxidoreductase | NAD + Androsterone <-> H+ + NADH + Androstanedione | cytosol | 1.1.1.213 | MAHDIM_01965 | -
Androsterone:NADP+ oxidoreductase | NADP + Androsterone <-> H+ + NADPH + Androstanedione | cytosol | 1.1.1.213 | MAHDIM_01965 | -
3alpha,7alpha-Dihydroxy-5beta-cholestane:NAD+ oxidoreductase (B-specific) | NAD + 5beta-Cholestane-3alpha,7alpha-diol <-> H+ + NADH + 7alpha-Hydroxy-5beta-cholestan-3-one | cytosol | 1.1.1.213 | MAHDIM_01965 | -
3alpha,7alpha-Dihydroxy-5beta-cholestane:NADP+ oxidoreductase (B-specific) | NADP + 5beta-Cholestane-3alpha,7alpha-diol <-> H+ + NADPH + 7alpha-Hydroxy-5beta-cholestan-3-one | cytosol | 1.1.1.213 | MAHDIM_01965 | -
3alpha,7alpha,12alpha-Trihydroxy-5beta-cholestane:NAD+ oxidoreductase (B-specific) | NAD + 3alpha,7alpha,12alpha-Trihydroxycoprostane <-> H+ + NADH + 7alpha,12alpha-Dihydroxy-5beta-cholestan-3-one | cytosol | 1.1.1.213 | MAHDIM_01965 | -
3alpha,7alpha,12alpha-Trihydroxy-5beta-cholestane:NADP+ oxidoreductase (B-specific) | NADP + 3alpha,7alpha,12alpha-Trihydroxycoprostane <-> H+ + NADPH + 7alpha,12alpha-Dihydroxy-5beta-cholestan-3-one | cytosol | 1.1.1.213 | MAHDIM_01965 | -

Genes: MAHDIM_01965, MAHDIM_02315, MAHDIM_10890, MAHDIM_00735

Subsystem: testosterone and androsterone degradation to androstendione